One subsystem of cglutamicum_growth_product_cost (HamedRst/GEM-engine), a genome-scale metabolic model of Corynebacterium glutamicum ATCC 13032: 21 reactions and 17 genes.

reaction | equation | compartment | EC | gene rule | PMID
3-oxoadipyl-CoA thiolase | 3-Oxoadipyl-CoA + CoA -> Succinyl-CoA + Acetyl-CoA | cytosol | 2.3.1.174, 2.3.1.16 | lcl_NC_006958_1_prot_WP_003859251_1_2275 | -
Acetyl-CoA C-acetyltransferase | 2 Acetyl-CoA <-> CoA + Acetoacetyl-CoA | cytosol | 2.3.1.9 | lcl_NC_006958_1_prot_WP_003859251_1_2275 | -
Acetyl-CoA C-acyltransferase (butanoyl-CoA) (r) | Butanoyl-CoA + Acetyl-CoA <-> CoA + 3-Oxohexanoyl-CoA | cytosol | 2.3.1.16, 2.3.1.9 | lcl_NC_006958_1_prot_WP_003859251_1_2275 | -
4 hydroxybenzoate NADPHoxygen oxidoreductase  3 hydroxylating | 4-Hydroxybenzoate + H+ + O2 + NADPH -> 3,4-Dihydroxybenzoate + H2O + NADP+ | cytosol | 1.14.13.33, 1.14.13.2 | lcl_NC_006958_1_prot_WP_011265680_1_1044 | -
Protocatechuate 3 4 dioxygenase | 3,4-Dihydroxybenzoate + O2 -> Cis,cis-Butadiene-1,2,4-tricarboxylate + 2 H+ | cytosol | 1.13.11.3 | lcl_NC_006958_1_prot_WP_003859237_1_2281 and lcl_NC_006958_1_prot_WP_004567634_1_2280 | -
3 carboxy cis cis muconate cycloisomerase | Cis,cis-Butadiene-1,2,4-tricarboxylate + H+ -> 4-Carboxymuconolactone | cytosol | 5.5.1.2 | lcl_NC_006958_1_prot_WP_080558834_1_1942 | -
4-CARBOXYMUCONOLACTONE-DECARBOXYLASE-RXN | 4-Carboxymuconolactone + H+ -> 5-Oxo-4,5-dihydrofuran-2-acetate + CO2 | cytosol | 4.1.1.44 | lcl_NC_006958_1_prot_WP_003859243_1_2278 | -
Mucolactone isomerase | Mucolactone <-> 5-Oxo-4,5-dihydrofuran-2-acetate | cytosol | 5.3.3.4 | lcl_NC_006958_1_prot_WP_003859234_1_2283 | -
3-oxoadipate enol-lactone hydrolase | 5-Oxo-4,5-dihydrofuran-2-acetate + H2O -> 3-Oxoadipate + H+ | cytosol | 3.1.1.24 | lcl_NC_006958_1_prot_WP_011015088_1_2276 | -
Alcohol dehydrogenase (glycerol) | NADH + D-Glyceraldehyde + H+ <-> NAD+ + Glycerol | cytosol | 1.1.1.72, 1.1.1.21 | lcl_NC_006958_1_prot_WP_011015597_1_2920 | -
Alcohol dehydrogenase (butanol) | Butanol + NAD+ <-> NADH + H+ + Butanal | cytosol | 1.1.1.- | lcl_NC_006958_1_prot_WP_011015597_1_2920 | -
Aldose reductase (acetol) | Acetol + H+ + NADPH -> (S)-Propane-1,2-diol + NADP+ | cytosol | - | lcl_NC_006958_1_prot_WP_011015597_1_2920 | -
Benzoate 1,2-dioxygenase | NADH + H+ + O2 + Benzoate -> NAD+ + Cis-1,2-Dihydroxycyclohexa-3,5-diene-1-carboxylate | cytosol | 1.14.12.10 | lcl_NC_006958_1_prot_WP_011015095_1_2287 or (lcl_NC_006958_1_prot_WP_003859226_1_2288 and lcl_NC_006958_1_prot_WP_011015095_1_2287) or (lcl_NC_006958_1_prot_WP_003859226_1_2288 and lcl_NC_006958_1_prot_WP_011015094_1_2286 and lcl_NC_006958_1_prot_WP_011015095_1_2287) | -
1,2-dihydrodihydroxybenzoate dehydrogenase | NAD+ + Cis-1,2-Dihydroxycyclohexa-3,5-diene-1-carboxylate -> NADH + Catechol + CO2 | cytosol | 1.3.1.25 | lcl_NC_006958_1_prot_WP_011015096_1_2289 | -
Catechol 1,2-dioxygenase; | Catechol + O2 -> 2 H+ + Cis,cis-Muconate | cytosol | 1.13.11.1 | lcl_NC_006958_1_prot_WP_011015093_1_2285 | -
Muconate cycloisomerase | Cis,cis-Muconate + H+ <-> Mucolactone | cytosol | 5.5.1.1 | lcl_NC_006958_1_prot_WP_011015092_1_2284 | -
Choline dehydrogenase | NAD+ + Choline -> NADH + Betaine aldehyde + H+ | cytosol | 1.1.1.1, 1.1.1.- | lcl_NC_006958_1_prot_WP_011014164_1_1124 | -
Alcohol dehydrogenase  reverse rxn  acetaldehyde   ethanol | NADH + Acetaldehyde + H+ -> NAD+ + Ethanol | cytosol | 1.1.1.1, 1.1.1.71 | lcl_NC_006958_1_prot_WP_011014164_1_1124 or lcl_NC_006958_1_prot_WP_011015397_1_2680 | -
Alcohol dehydrogenase (ethanol) | Ethanol + NAD+ <-> NADH + H+ + Acetaldehyde | cytosol | 1.1.1.1, 1.1.1.71 | lcl_NC_006958_1_prot_WP_011014164_1_1124 or lcl_NC_006958_1_prot_WP_011015397_1_2680 or lcl_NC_006958_1_prot_WP_011015597_1_2920 | -
ALCD3 | 1-Propanol + NAD+ <-> NADH + H+ + Propanal | cytosol | - | lcl_NC_006958_1_prot_WP_011015597_1_2920 | -
Alcohol dehydrogenase Propanal | NADH + H+ + Propanal <-> 1-Propanol + NAD+ | cytosol | 1.1.1.51, 1.1.1.2, 1.1.1.1, 1.1.1.202, 1.1.1.21 | lcl_NC_006958_1_prot_WP_011015597_1_2920 | -

Genes: lcl_NC_006958_1_prot_WP_003859251_1_2275, lcl_NC_006958_1_prot_WP_003859243_1_2278, lcl_NC_006958_1_prot_WP_011265680_1_1044, lcl_NC_006958_1_prot_WP_011015597_1_2920, lcl_NC_006958_1_prot_WP_011014164_1_1124, lcl_NC_006958_1_prot_WP_011015397_1_2680, lcl_NC_006958_1_prot_WP_011015095_1_2287, lcl_NC_006958_1_prot_WP_003859226_1_2288, lcl_NC_006958_1_prot_WP_011015094_1_2286, lcl_NC_006958_1_prot_WP_011015096_1_2289, lcl_NC_006958_1_prot_WP_011015093_1_2285, lcl_NC_006958_1_prot_WP_011015092_1_2284, lcl_NC_006958_1_prot_WP_080558834_1_1942, lcl_NC_006958_1_prot_WP_003859234_1_2283, lcl_NC_006958_1_prot_WP_011015088_1_2276, lcl_NC_006958_1_prot_WP_003859237_1_2281, lcl_NC_006958_1_prot_WP_004567634_1_2280

Subsystem: G cgb00362